Path2Models BMID000000140307: Biotin metabolism
Organism: Streptococcus pneumoniae (strain ATCC BAA-255 / R6)
10 reactions and 5 genes.
The model assigns no subsystems; reactions are grouped by the KEGG pathway of their KEGG reaction, so a group may be only a fragment of its pathway. Arrows are two-way because the pipeline did not curate directions.

- H(+) + AMP + Holo-[carboxylase] <=> biotinyl-5'-AMP + Apo-[carboxylase] in the intracellular. Biotinyl-5'-AMP:apo-[carboxylase] ligase (AMP-forming) (EC 6.3.4.10, 6.3.4.11, 6.3.4.15, 6.3.4.9), encoded by spr1715.
- H(+) + ATP + biotin <=> diphosphate(3-) + biotinyl-5'-AMP in the intracellular. biotin:CoA ligase (AMP-forming) (EC 6.2.1.11, 6.3.4.10, 6.3.4.11, 6.3.4.15, 6.3.4.9), encoded by spr1715.
- H(+) + NADPH + 3-Ketoglutaryl-[acp] methyl ester <=> NADP(+) + 3-Hydroxyglutaryl-[acp] methyl ester in the intracellular. 3-hydroxyglutaryl-[acp]-methyl-ester:NADP+ oxidoreductase (EC 1.1.1.100), encoded by spr0381 or spr0701.
- H2O + Enoylglutaryl-[acp] methyl ester <=> 3-Hydroxyglutaryl-[acp] methyl ester in the intracellular. 3-hydroxyglutaryl-[acp]-methyl-ester hydro-lyase (EC 4.2.1.59), encoded by spr0384.
- H(+) + NADPH + 3-Ketopimeloyl-[acp] methyl ester <=> NADP(+) + 3-Hydroxypimeloyl-[acp] methyl ester in the intracellular. 3-hydroxypimeloyl-[acp]-methyl-ester:NADP+ oxidoreductase (EC 1.1.1.100), encoded by spr0381 or spr0701.
- H2O + Enoylpimeloyl-[acp] methyl ester <=> 3-Hydroxypimeloyl-[acp] methyl ester in the intracellular. 3-hydroxypimeloyl-[acp]-methyl-ester hydro-lyase (EC 4.2.1.59), encoded by spr0384.
- 8-amino-7-oxononanoic acid zwitterion + S-adenosyl-L-methionine <=> 7,8-diaminononanoate cation + S-adenosyl-4-methylthio-2-oxobutanoate in the intracellular. S-Adenosyl-L-methionine:8-amino-7-oxononanoate aminotransferase (EC 2.6.1.62), no gene assigned.
- 3 H(+) + dethiobiotin(1-) + ADP + phosphate <=> 7,8-diaminononanoate cation + CO(2) + ATP in the intracellular. 7,8-Diaminononanoate:carbon-dioxide cyclo-ligase (EC 6.3.3.3), no gene assigned.
- CO(2) + holo-[acyl-carrier protein] + 3-Ketopimeloyl-[acp] methyl ester <=> carboxyacetyl-[acyl-carrier protein] + Glutaryl-[acp] methyl ester in the intracellular. glutaryl-[acp]-methyl-ester:malonyl-[acyl-carrier protein] C-acyltransferase (decarboxylating) (EC 2.3.1.179, 2.3.1.41), encoded by spr0382.
- CO(2) + holo-[acyl-carrier protein] + 3-Ketoglutaryl-[acp] methyl ester <=> carboxyacetyl-[acyl-carrier protein] + Malonyl-[acp] methyl ester in the intracellular. malonyl-[acyl-carrier protein]-methyl-ester:malonyl-[acyl-carrier protein] C-acyltransferase (EC 2.3.1.179, 2.3.1.41), encoded by spr0382.

Genes: spr1715, spr0381, spr0701, spr0384, spr0382